Nicotinate and nicotinamide metabolism - Halomonas sp. A020
KEGG pathway haaz00760
Organism: Halomonas sp. A020 (Prokaryotes > Bacteria > other Gammaproteobacteria > Halomonas)
Derived from the reference map by orthology, which does not show that the pathway is active here.
Class: Metabolism > Metabolism of cofactors and vitamins

NAD biosynthesis, aspartate => quinolinate => NAD (module M00115, complete in this genome):
1) L-Aspartate => Iminoaspartate. L-Aspartate + Oxygen <=> Iminoaspartate + Hydrogen peroxide (R00481, EC 1.4.3.16). Catalysed by L-aspartate oxidase: nadB (HaloA020_24360).
2) Iminoaspartate => Quinolinate. Quinolinate + 2 H2O + Orthophosphate <=> Iminoaspartate + Glycerone phosphate (R04292, EC 2.5.1.72). Catalysed by quinolinate synthase: nadA (HaloA020_04660).
3) Quinolinate => Nicotinate D-ribonucleotide. Nicotinate D-ribonucleotide + Diphosphate + CO2 <=> Quinolinate + 5-Phospho-alpha-D-ribose 1-diphosphate (R03348, EC 2.4.2.19). Catalysed by nicotinate-nucleotide pyrophosphorylase (carboxylating): nadC (HaloA020_04560).
4) Nicotinate D-ribonucleotide <=> Deamino-NAD+. ATP + Nicotinate D-ribonucleotide <=> Diphosphate + Deamino-NAD+ (R03005, EC 2.7.7.1, 2.7.7.18). Catalysed by nicotinate-nucleotide adenylyltransferase: nadD (HaloA020_26550); bifunctional NMN adenylyltransferase/nudix hydrolase: HaloA020_30660.
5) Deamino-NAD+ => NAD+. ATP + Deamino-NAD+ + Ammonia <=> AMP + Diphosphate + NAD+ (R00189, EC 6.3.1.5). Catalysed by NAD+ synthase: HaloA020_02200. Alternatively: ATP + Deamino-NAD+ + L-Glutamine + H2O <=> AMP + Diphosphate + NAD+ + L-Glutamate (R00257, EC 6.3.5.1). Catalysed by NAD+ synthase (glutamine-hydrolysing): nadE (HaloA020_05820).

Further reactions:
  Maleamate => Maleic acid. Maleic acid + Ammonia <=> Maleamate + H2O (R03540, EC 3.5.1.107). Catalysed by maleamate amidohydrolase: HaloA020_17010.
  Succinate semialdehyde => Succinate. Succinate semialdehyde + NAD+ + H2O <=> Succinate + NADH + H+ (R00713, EC 1.2.1.16). Catalysed by succinate-semialdehyde dehydrogenase / glutarate-semialdehyde dehydrogenase: HaloA020_02150, gabD_2 (HaloA020_07650), davD (HaloA020_31540).
  Succinate semialdehyde => Succinate. Succinate semialdehyde + NADP+ + H2O <=> Succinate + NADPH + H+ (R00714, EC 1.2.1.16, 1.2.1.79). Catalysed by succinate-semialdehyde dehydrogenase / glutarate-semialdehyde dehydrogenase: HaloA020_02150, gabD_2, davD.
  Nicotinate D-ribonucleotide <=> Nicotinate. Nicotinate D-ribonucleotide + Diphosphate + ADP + Orthophosphate <=> Nicotinate + 5-Phospho-alpha-D-ribose 1-diphosphate + ATP + H2O + H+ (R01724, EC 6.3.4.21). Catalysed by nicotinate phosphoribosyltransferase: pncB (HaloA020_00770).
  Nicotinate D-ribonucleotide => Nicotinate D-ribonucleoside. Nicotinate D-ribonucleotide + H2O <=> Nicotinate D-ribonucleoside + Orthophosphate (R03346, EC 3.1.3.5). Catalysed by 5'/3'-nucleotidase: surE (HaloA020_03120).
  Nicotinate D-ribonucleoside <=> Nicotinate. Nicotinate D-ribonucleoside + Orthophosphate <=> Nicotinate + alpha-D-Ribose 1-phosphate + H+ (R02295, EC 2.4.2.1). Catalysed by purine-nucleoside phosphorylase: deoD (HaloA020_20620).
  Deamino-NAD+ => Nicotinate D-ribonucleotide. Deamino-NAD+ + H2O <=> AMP + Nicotinate D-ribonucleotide (R03004, EC 3.6.1.22, 3.6.1.9). Catalysed by NAD+ diphosphatase: nudC (HaloA020_28620); nucleoside triphosphate diphosphatase: mazG (HaloA020_32630).
  NAD+ => Nicotinamide D-ribonucleotide. NAD+ + H2O <=> AMP + Nicotinamide D-ribonucleotide (R00103, EC 3.6.1.22, 3.6.1.9). Catalysed by NAD+ diphosphatase: nudC; nucleoside triphosphate diphosphatase: mazG.
  Nicotinamide D-ribonucleotide <=> NAD+. ATP + Nicotinamide D-ribonucleotide <=> Diphosphate + NAD+ (R00137, EC 2.7.7.1, 2.7.7.18). Catalysed by nicotinate-nucleotide adenylyltransferase: nadD; bifunctional NMN adenylyltransferase/nudix hydrolase: HaloA020_30660.
  NAD+ => NADP+. ATP + NAD+ <=> ADP + NADP+ (R00104, EC 2.7.1.23). Catalysed by NAD+ kinase: nadK (HaloA020_25310).
  NAD+ <=> NADP+. NADPH + NAD+ <=> NADP+ + NADH (R00112, EC 1.6.1.1). Catalysed by NAD(P) transhydrogenase: sthA (HaloA020_26830).
  NAD+ => Nicotinamide. NAD+ + Histone N6-acetyl-L-lysine + H2O <=> Nicotinamide + Histone-L-lysine + O-Acetyl-ADP-ribose + H+ (R10633, EC 2.3.1.286). Catalysed by NAD-dependent protein deacetylase/lipoamidase: npdA (HaloA020_17220).
  NAD+ => Nicotinamide. NAD+ + Protein N6-acetyl-L-lysine + H2O <=> Nicotinamide + Protein lysine + O-Acetyl-ADP-ribose + H+ (R10634, EC 2.3.1.286). Catalysed by NAD-dependent protein deacetylase/lipoamidase: npdA.
  NAD+ <=> NADP+. NADPH + NAD+ + H+ <=> NADP+ + NADH + H+ (R13176, EC 7.1.1.1). Catalysed by proton-translocating NAD(P)+ transhydrogenase subunit alpha: pntA (HaloA020_08140); proton-translocating NAD(P)+ transhydrogenase subunit beta: pntB (HaloA020_08130).
  Nicotinamide D-ribonucleotide => Nicotinate D-ribonucleotide. Nicotinamide D-ribonucleotide + H2O <=> Nicotinate D-ribonucleotide + Ammonia (R02322, EC 3.5.1.42). Catalysed by nicotinamide-nucleotide amidase: HaloA020_18970.
  Nicotinamide D-ribonucleotide => Nicotinamide-beta-riboside. Nicotinamide D-ribonucleotide + H2O <=> Nicotinamide-beta-riboside + Orthophosphate (R02323, EC 3.1.3.5). Catalysed by 5'/3'-nucleotidase: surE.
  Nicotinamide-beta-riboside <=> Nicotinamide. Nicotinamide-beta-riboside + Orthophosphate <=> Nicotinamide + alpha-D-Ribose 1-phosphate (R02294, EC 2.4.2.1). Catalysed by purine-nucleoside phosphorylase: deoD.

Modules complete in this genome:
  NAD biosynthesis, aspartate => quinolinate => NAD (M00115)
